model_Cparapsilosis_Clean (Jeong-Ih-Shin/polymicrobial-otitis-gem): Pyrimidine metabolism
Organism: an organism or community that the file does not name
64 reactions and 30 genes.

reaction | equation | compartment | EC | gene rule | PMID
CTP + H2O => CMP + Diphosphate | C00001 + C00063_CTP => C00055_CMP + C00013_Diphosphate | mitochondria | 3.6.1.9 | CPAR2_703280 or CPAR2_501500 or CPAR2_303020 | -
ATP + CMP => ADP + CDP | C00002_ATP + C00055_CMP => C00008_ADP + C00112_CDP | mitochondria | 2.7.4.14 | CPAR2_105320 | -
ATP + Cytidine => ADP + CMP | C00475_Cytidine + C00002_ATP => C00008_ADP + C00055_CMP | cytoplasmic | 2.7.1.213, 2.7.1.48 | CPAR2_404130 | -
ATP + UDP <=> ADP + UTP | C00002_ATP + C00015_UDP <=> C00075_UTP + C00008_ADP | cytoplasmic | 2.7.4.6 | CPAR2_101390 | -
UTP + H2O => UDP + Orthophosphate | C00075_UTP + C00001 => C00009_Orthophosphate + C00015_UDP | cytoplasmic | 3.6.1.5, 3.6.1.39 | CPAR2_401910 or CPAR2_405430 | -
Carbamoyl phosphate + L-Aspartate <=> Orthophosphate + N-Carbamoyl-L-aspartate | C00049_L-Aspartate + C00169_Carbamoyl phosphate <=> C00438_N-Carbamoyl-L-aspartate + C00009_Orthophosphate | cytoplasmic | 2.1.3.2 | - | -
Deoxyuridine + Orthophosphate <=> Uracil + 2-Deoxy-D-ribose 1-phosphate | C00009_Orthophosphate + C00526_Deoxyuridine <=> C00106_Uracil + C00672_2-Deoxy-D-ribose 1-phosphate | cytoplasmic | 2.4.2.1, 2.4.2.2, 2.4.2.3, 2.4.2.4 | CPAR2_103240 | -
Uracil + 5-Phospho-alpha-D-ribose 1-diphosphate => UMP + Diphosphate | C00106_Uracil + C00119_5-Phospho-alpha-D-ribose 1-diphosphate => C00105_UMP + C00013_Diphosphate | cytoplasmic | 2.4.2.9 | CPAR2_502030 | -
Orotidine 5'-phosphate + Diphosphate <=> Orotate + 5-Phospho-alpha-D-ribose 1-diphosphate | C00295_Orotate + C00119_5-Phospho-alpha-D-ribose 1-diphosphate <=> C01103_Orotidine 5'-phosphate + C00013_Diphosphate | cytoplasmic | 2.4.2.10 | CPAR2_802790 | -
Orotidine 5'-phosphate => UMP + CO2 | C01103_Orotidine 5'-phosphate => C00105_UMP + C00011 | cytoplasmic | 4.1.1.23 | CPAR2_502890 or CPAR2_502880 | -
ATP + UMP => ADP + UDP | C00002_ATP + C00105_UMP => C00008_ADP + C00015_UDP | cytoplasmic | 2.7.4.22 | - | -
UDP + H2O => UMP + Orthophosphate | C00015_UDP + C00001 => C00009_Orthophosphate + C00105_UMP | cytoplasmic | 3.6.1.6, 3.6.1.5 | CPAR2_405430 or CPAR2_401910 | -
Thioredoxin + UDP => dUDP + Thioredoxin disulfide + H2O | C00342_Thioredoxin + C00015_UDP => C01346_dUDP + C00343_Thioredoxin disulfide + C00001 | cytoplasmic | 1.17.4.1 | CPAR2_212160 or CPAR2_204520 or CPAR2_211690 | -
Deoxycytidine + H2O => Deoxyuridine + Ammonia | C00881_Deoxycytidine + C00001 => C00014_Ammonia + C00526_Deoxyuridine | cytoplasmic | 3.5.4.5 | CPAR2_302050 | -
ATP + UTP + Ammonia => ADP + Orthophosphate + CTP | C00014_Ammonia + C00075_UTP + C00002_ATP => C00008_ADP + C00009_Orthophosphate + C00063_CTP | cytoplasmic | 6.3.4.2 | CPAR2_100620 | -
CTP + H2O => CMP + Diphosphate | C00001 + C00063_CTP => C00055_CMP + C00013_Diphosphate | cytoplasmic | 3.6.1.9, 3.6.1.8 | CPAR2_501500 or CPAR2_703280 or CPAR2_303020 | -
ATP + CMP => ADP + CDP | C00002_ATP + C00055_CMP => C00008_ADP + C00112_CDP | cytoplasmic | 2.7.4.25 | - | -
Thioredoxin + CDP => dCDP + Thioredoxin disulfide + H2O | C00342_Thioredoxin + C00112_CDP => C00705_dCDP + C00343_Thioredoxin disulfide + C00001 | cytoplasmic | 1.17.4.1 | CPAR2_211690 or CPAR2_212160 or CPAR2_204520 | -
Cytosine + H2O => Uracil + Ammonia | C00380_Cytosine + C00001 => C00014_Ammonia + C00106_Uracil | cytoplasmic | 3.5.4.1 | CPAR2_602820 | -
Uracil + D-Ribose 5-phosphate <=> H2O + Pseudouridine 5'-phosphate | C00106_Uracil + C00117_D-Ribose 5-phosphate <=> C01168_Pseudouridine 5'-phosphate + C00001 | cytoplasmic | 4.2.1.70 | CPAR2_807860 | -
UTP + H2O => UMP + Diphosphate | C00075_UTP + C00001 => C00105_UMP + C00013_Diphosphate | cytoplasmic | 3.6.1.9, 3.6.1.8 | CPAR2_703280 or CPAR2_501500 or CPAR2_303020 | -
dCMP + H2O => dUMP + Ammonia | C00239_dCMP + C00001 => C00014_Ammonia + C00365_dUMP | cytoplasmic | 3.5.4.12 | CPAR2_700480 | -
ATP + dUMP => ADP + dUDP | C00002_ATP + C00365_dUMP => C00008_ADP + C01346_dUDP | cytoplasmic | - | - | -
ATP + dUDP => ADP + dUTP | C00002_ATP + C01346_dUDP => C00008_ADP + C00460_dUTP | cytoplasmic | 2.7.4.6 | CPAR2_101390 | -
dUTP + Cytidine => dUDP + CMP | C00475_Cytidine + C00460_dUTP => C01346_dUDP + C00055_CMP | cytoplasmic | 2.7.1.48 | CPAR2_404130 | -
dUTP + H2O => dUMP + Diphosphate | C00001 + C00460_dUTP => C00365_dUMP + C00013_Diphosphate | cytoplasmic | 3.6.1.23 | CPAR2_109130 | -
dUMP + 5,10-Methylenetetrahydrofolate => Dihydrofolate + dTMP | C00143_5,10-Methylenetetrahydrofolate + C00365_dUMP => C00415_Dihydrofolate + C00364_dTMP | cytoplasmic | 2.1.1.45 | CPAR2_806850 or CPAR2_206550 | -
ATP + dTMP => ADP + dTDP | C00364_dTMP + C00002_ATP => C00008_ADP + C00363_dTDP | cytoplasmic | 2.7.4.12 | - | -
ATP + dTDP => ADP + dTTP | C00002_ATP + C00363_dTDP => C00459_dTTP + C00008_ADP | cytoplasmic | 2.7.4.6 | CPAR2_101390 | -
dTTP + Cytidine => dTDP + CMP | C00459_dTTP + C00475_Cytidine => C00055_CMP + C00363_dTDP | cytoplasmic | 2.7.1.48 | CPAR2_404130 | -
dTDP + H2O => dTMP + Orthophosphate | C00363_dTDP + C00001 => C00364_dTMP + C00009_Orthophosphate | cytoplasmic | 3.6.1.5 | CPAR2_401910 or CPAR2_405430 | -
dTMP + H2O => Thymidine + Orthophosphate | C00364_dTMP + C00001 => C00009_Orthophosphate + C00214_Thymidine | cytoplasmic | 3.1.3.89, 3.1.3.5, 3.1.3.35 | CPAR2_802580 | -
dTTP + Uridine => dTDP + UMP | C00459_dTTP + C00299_Uridine => C00105_UMP + C00363_dTDP | cytoplasmic | 2.7.1.21 | - | -
dTTP + H2O => dTDP + Orthophosphate | C00459_dTTP + C00001 => C00009_Orthophosphate + C00363_dTDP | cytoplasmic | 3.6.1.5, 3.6.1.39 | CPAR2_401910 or CPAR2_405430 | -
dTTP + H2O => dTMP + Diphosphate | C00459_dTTP + C00001 => C00364_dTMP + C00013_Diphosphate | cytoplasmic | 3.6.1.9 | CPAR2_501500 or CPAR2_703280 or CPAR2_303020 | -
dUMP + H2O => Deoxyuridine + Orthophosphate | C00365_dUMP + C00001 => C00009_Orthophosphate + C00526_Deoxyuridine | cytoplasmic | 3.1.3.89, 3.1.3.5 | CPAR2_802580 | -
dUTP + Uridine => dUDP + UMP | C00299_Uridine + C00460_dUTP => C01346_dUDP + C00105_UMP | cytoplasmic | 2.7.1.48 | CPAR2_404130 | -
UDP-glucose + H2O => UMP + D-Glucose 1-phosphate | C00029_UDP-glucose + C00001 => C00103_D-Glucose 1-phosphate + C00105_UMP | cytoplasmic | 3.6.1.9, 3.6.1.8, 3.6.1.45 | CPAR2_501500 or CPAR2_703280 or CPAR2_303020 | -
(S)-Dihydroorotate + H2O <=> N-Carbamoyl-L-aspartate | C00337_(S)-Dihydroorotate + C00001 <=> C00438_N-Carbamoyl-L-aspartate | cytoplasmic | 3.5.2.3 | CPAR2_100500 | -
CTP + H2O => CDP + Orthophosphate | C00063_CTP + C00001 => C00112_CDP + C00009_Orthophosphate | cytoplasmic | 3.6.1.5 | CPAR2_405430 or CPAR2_401910 | -
CDP + H2O => CMP + Orthophosphate | C00112_CDP + C00001 => C00009_Orthophosphate + C00055_CMP | cytoplasmic | 2.7.1.14 | - | -
ATP + CDP => ADP + CTP | C00002_ATP + C00112_CDP => C00008_ADP + C00063_CTP | cytoplasmic | 2.7.4.6 | CPAR2_101390 | -
5-Methylcytosine + H2O => Thymine + Ammonia | C02376_5-Methylcytosine + C00001 => C00014_Ammonia + C00178_Thymine | cytoplasmic | 3.5.4.1 | CPAR2_602820 | -
dCMP + H2O => Deoxycytidine + Orthophosphate | C00239_dCMP + C00001 => C00009_Orthophosphate + C00881_Deoxycytidine | cytoplasmic | 3.1.3.89, 3.1.3.5 | CPAR2_802580 | -
Cytidine + H2O => Uridine + Ammonia | C00475_Cytidine + C00001 => C00299_Uridine + C00014_Ammonia | cytoplasmic | 3.5.4.5 | CPAR2_302050 | -
dGTP + Uridine => dGDP + UMP | C00286_dGTP + C00299_Uridine => C00361_dGDP + C00105_UMP | cytoplasmic | 2.7.1.48 | CPAR2_404130 | -
ATP + Uridine => ADP + UMP | C00299_Uridine + C00002_ATP => C00008_ADP + C00105_UMP | cytoplasmic | 2.7.1.213, 2.7.1.48 | CPAR2_404130 | -
GTP + Uridine => GDP + UMP | C00299_Uridine + C00044_GTP => C00035_GDP + C00105_UMP | cytoplasmic | 2.7.1.48 | CPAR2_404130 | -
UTP + Uridine => UDP + UMP | C00075_UTP + C00299_Uridine => C00015_UDP + C00105_UMP | cytoplasmic | 2.7.1.48 | CPAR2_404130 | -
dATP + Uridine => dADP + UMP | C00299_Uridine + C00131_dATP => C00105_UMP + C00206_dADP | cytoplasmic | 2.7.1.48 | CPAR2_404130 | -
ITP + Uridine => IDP + UMP | C00299_Uridine + C00081_ITP => C00104_IDP + C00105_UMP | cytoplasmic | 2.7.1.48 | CPAR2_404130 | -
dCTP + Uridine => dCDP + UMP | C00299_Uridine + C00458_dCTP => C00705_dCDP + C00105_UMP | cytoplasmic | 2.7.1.48 | CPAR2_404130 | -
ATP + dCDP => ADP + dCTP | C00002_ATP + C00705_dCDP => C00008_ADP + C00458_dCTP | cytoplasmic | - | - | -
dCTP + Cytidine => dCDP + CMP | C00475_Cytidine + C00458_dCTP => C00705_dCDP + C00055_CMP | cytoplasmic | 2.7.1.48 | CPAR2_404130 | -
ATP + UTP + L-Glutamine + H2O => ADP + Orthophosphate + CTP + L-Glutamate | C00075_UTP + C00002_ATP + C00064_L-Glutamine + C00001 => C00008_ADP + C00009_Orthophosphate + C00025_L-Glutamate + C00063_CTP | cytoplasmic | 6.3.4.2 | CPAR2_100620 | -
2 ATP + L-Glutamine + HCO3- + H2O => 2 ADP + Orthophosphate + L-Glutamate + Carbamoyl phosphate | 2 C00002_ATP + C00064_L-Glutamine + C00080_H+ + C00288_HCO3- + C00001 => 2 C00008_ADP + C00009_Orthophosphate + C00025_L-Glutamate + C00169_Carbamoyl phosphate | cytoplasmic | 6.3.5.5 | CPAR2_203160 or CPAR2_401060 or CPAR2_803010 | -
UTP + Cytidine => UDP + CMP | C00075_UTP + C00475_Cytidine => C00015_UDP + C00055_CMP | cytoplasmic | 2.7.1.48 | CPAR2_404130 | -
dGTP + Cytidine => dGDP + CMP | C00286_dGTP + C00475_Cytidine => C00361_dGDP + C00055_CMP | cytoplasmic | 2.7.1.48 | CPAR2_404130 | -
ATP + dCMP => ADP + dCDP | C00239_dCMP + C00002_ATP => C00008_ADP + C00705_dCDP | cytoplasmic | 2.7.4.25 | - | -
dATP + Cytidine => dADP + CMP | C00475_Cytidine + C00131_dATP => C00055_CMP + C00206_dADP | cytoplasmic | 2.7.1.48 | CPAR2_404130 | -
ITP + Cytidine => IDP + CMP | C00475_Cytidine + C00081_ITP => C00104_IDP + C00055_CMP | cytoplasmic | 2.7.1.48 | CPAR2_404130 | -
(S)-Dihydroorotate + Ubiquinone-9 => Orotate + Ubiquinol-9 | C00337_(S)-Dihydroorotate [cytoplasmic] + C01967_Ubiquinone-9 [mitochondria] => C00295_Orotate [cytoplasmic] + M8416_Ubiquinol-9 [mitochondria] | several | 1.3.5.2 | CPAR2_804900 | -
GTP + Cytidine => GDP + CMP | C00475_Cytidine + C00044_GTP => C00035_GDP + C00055_CMP | cytoplasmic | 2.7.1.48 | CPAR2_404130 | -
2'-Deoxy-5-hydroxymethylcytidine-5'-diphosphate + ATP => 2'-Deoxy-5-hydroxymethylcytidine-5'-triphosphate + ADP | C00002_ATP + C11038_2'-Deoxy-5-hydroxymethylcytidine-5'-diphosphate => C00008_ADP + C11039_2'-Deoxy-5-hydroxymethylcytidine-5'-triphosphate | cytoplasmic | 2.7.4.6 | CPAR2_101390 | -